Cofactor and Prosthetic Group Biosynthesis in an organism or community that the file does not name (part 2 of 2)
Subsystem of 168 (SBRG/bigg_models), a genome-scale metabolic model of an organism or community that the file does not name. It holds 228 reactions and 180 genes.

- Coproporphyrinogen III + 2 H+ + O2 -> 2 H2O + Protoporphyrinogen IX + 2 CO2 in the cytosol. Coproporphyrinogen oxidase (O2 required) (EC 1.3.3.3), encoded by UTI89_C2769.
- 1.5 O2 + Protoporphyrinogen IX -> Protoporphyrin + 3 H2O in the cytosol. Protoporphyrinogen oxidase (aerobic) (EC 1.3.3.4), encoded by UTI89_C4435.
- Protoporphyrinogen IX + 3 Fumarate -> 3 Succinate + Protoporphyrin in the cytosol. Protoporphyrinogen oxidase (anaerobic) (EC 1.3.3.4), encoded by UTI89_C4435.
- Coproporphyrinogen III + 2 S-Adenosyl-L-methionine -> 2 L-Methionine + Protoporphyrinogen IX + 2 5'-Deoxyadenosine + 2 CO2 in the cytosol. Oxygen Independent coproporphyrinogen-III oxidase (EC 1.3.98.3, 1.3.99.22), encoded by UTI89_C4456.
- L-Glutamate + 2-Oxo-3-hydroxy-4-phosphobutanoate <-> O-Phospho-4-hydroxy-L-threonine + 2-Oxoglutarate in the cytosol. O-Phospho-4-hydroxy-L-threonine:2-oxoglutarate aminotransferase (EC 2.6.1.52), encoded by UTI89_C0978.
- Isochorismate + H+ + 2-Oxoglutarate -> CO2 + 2-succinyl-5-enolpyruvyl-6-hydroxy-3-cyclohexene-1-carboxylate in the cytosol. 2-succinyl-5-enolpyruvyl-6-hydroxy-3-cyclohexene-1-carboxylate synthase (EC 2.2.1.9), encoded by UTI89_C2548.
- 2-succinyl-5-enolpyruvyl-6-hydroxy-3-cyclohexene-1-carboxylate -> Pyruvate + 2-Succinyl-6-hydroxy-2,4-cyclohexadiene-1-carboxylate in the cytosol. 2-succinyl-6-hydroxy-2,4-cyclohexadiene 1-carboxylate synthase (EC 4.2.99.20), encoded by UTI89_C2547.
- 2-Succinyl-6-hydroxy-2,4-cyclohexadiene-1-carboxylate -> H2O + o-Succinylbenzoate in the cytosol. O-succinylbenzoate-CoA synthase (EC 4.2.1.113), encoded by UTI89_C2544.
- ATP + o-Succinylbenzoate + CoA -> AMP + O-Succinylbenzoyl-CoA + Diphosphate in the cytosol. O-succinylbenzoate-CoA ligase (EC 6.2.1.26), encoded by UTI89_C2543.
- H+ + O-Succinylbenzoyl-CoA -> H2O + 1,4-dihydroxy-2-napthoyl-CoA in the cytosol. 1,4-dihydroxy-2-napthoyl-CoA synthase, encoded by UTI89_C2545.
- 1,4-dihydroxy-2-napthoyl-CoA + H2O -> CoA + H+ + 1,4-Dihydroxy-2-naphthoate in the cytosol. 1,4-dihydroxy-2-napthoyl-CoA thioesterase, encoded by UTI89_C0732.
- O-Succinylbenzoyl-CoA -> CoA + 1,4-Dihydroxy-2-naphthoate in the cytosol. Naphthoate synthase (EC 4.1.3.36), encoded by UTI89_C2545.
- H2O + O-Phospho-4-hydroxy-L-threonine -> Phosphate + 4-Hydroxy-L-threonine in the cytosol. 4-Hydroxy-L-threonine synthase (EC 4.2.3, 4.2.3.1), encoded by UTI89_C0004.
- 4-Hydroxy-L-threonine + ATP -> H+ + O-Phospho-4-hydroxy-L-threonine + ADP in the cytosol. 4-Hydroxy-L-threonine kinase (EC 2.7.1), encoded by UTI89_C0003.
- NAD+ + 5-amino-1-(5-phospho-D-ribosyl)imidazole + H2O -> NADH + 3 H+ + 2 Formate + 4-Amino-2-methyl-5-phosphomethylpyrimidine in the cytosol. 4-amino-2-methyl-5-phosphomethylpyrimidine synthetase, encoded by UTI89_C3825.
- 4-Amino-2-methyl-5-phosphomethylpyrimidine + ATP -> 2-Methyl-4-amino-5-hydroxymethylpyrimidine diphosphate + ADP in the cytosol. Phosphomethylpyrimidine kinase (EC 2.7.4.7), encoded by UTI89_C2377.
- 2-Methyl-4-amino-5-hydroxymethylpyrimidine diphosphate + H2O -> H+ + Phosphate + 4-Amino-2-methyl-5-phosphomethylpyrimidine in the cytosol. 2-Methyl-4-amino-5-hydroxymethylpyrimidine diphosphatase, encoded by UTI89_C0474 or UTI89_C1263.
- L-Aspartate + H+ -> beta-Alanine + CO2 in the cytosol. Aspartate 1-decarboxylase (EC 4.1.1.11, 4.1.1.15), encoded by UTI89_C0144.
- ATP + (R)-Pantoate + beta-Alanine -> H+ + (R)-Pantothenate + Diphosphate + AMP in the cytosol. Pantothenate synthase (EC 6.3.2.1), encoded by UTI89_C0147.
- (R)-Pantothenate + ATP -> H+ + D-4'-Phosphopantothenate + ADP in the cytosol. Pantothenate kinase (EC 2.7.1.33), encoded by UTI89_C3802.
- L-Cysteine + CTP + D-4'-Phosphopantothenate -> N-((R)-4-Phosphopantothenoyl)-L-cysteine + CMP + H+ + Diphosphate in the cytosol. Phosphopantothenate-cysteine ligase (EC 6.3.2.5), encoded by UTI89_C4183.
- N-((R)-4-Phosphopantothenoyl)-L-cysteine + H+ -> CO2 + Pantetheine 4'-phosphate in the cytosol. Phosphopantothenoylcysteine decarboxylase (EC 4.1.1.36), encoded by UTI89_C4183.
- H+ + ATP + Pantetheine 4'-phosphate -> Dephospho-CoA + Diphosphate in the cytosol. Pantetheine-phosphate adenylyltransferase (EC 2.7.7.3), encoded by UTI89_C4177.
- Dephospho-CoA + ATP -> CoA + H+ + ADP in the cytosol. Dephospho-CoA kinase (EC 2.7.1.24), encoded by UTI89_C0111.
- Dephospho-CoA + ATP -> 2'-(5''-triphosphoribosyl)-3'-dephospho-CoA + Adenine in the cytosol. Triphosphoribosyl-dephospho-CoA synthase (EC 2.4.2.52), encoded by UTI89_C0615.
- L-Aspartate + Ubiquinone-8 -> H+ + Ubiquinol-8 + Iminoaspartate in the cytosol. L-aspartate oxidase, encoded by UTI89_C2896.
- Dihydroxyacetone phosphate + Iminoaspartate -> Quinolinate + Phosphate + 2 H2O in the cytosol. Quinolinate synthase (EC 2.5.1.72), encoded by UTI89_C0747.
- Quinolinate + 2 H+ + 5-Phospho-alpha-D-ribose 1-diphosphate -> Diphosphate + CO2 + Nicotinate D-ribonucleotide in the cytosol. Nicotinate-nucleotide diphosphorylase (carboxylating) (EC 2.4.2.19), encoded by UTI89_C0117.
- Nicotinate D-ribonucleotide + 5,6-Dimethylbenzimidazole -> N1-(5-Phospho-alpha-D-ribosyl)-5,6-dimethylbenzimidazole + H+ + Nicotinate in the cytosol. Nicotinate-nucleotide dimethylbenzimidazole phosphoribosyltransferase (EC 2.4.2.21), encoded by UTI89_C2229.
- H2O + N1-(5-Phospho-alpha-D-ribosyl)-5,6-dimethylbenzimidazole -> Phosphate + N1-(alpha-D-ribosyl)-5,6-dimethylbenzimidazole in the cytosol. Alpha-ribazole 5-phosphate phosphatase (EC 3.1.3.73), encoded by UTI89_C0641.
- Adenosine-GDP-cobinamide + N1-(alpha-D-ribosyl)-5,6-dimethylbenzimidazole -> H+ + Adenosylcobalamin + GMP in the cytosol. Adenosylcobalamin 5'-phosphate synthase (EC 2.7.8.26), encoded by UTI89_C2230.
- H+ + Cob(I)alamin + ATP <-> Inorganic triphosphate + Adenosylcobalamin in the cytosol. Cob(I)alamin adenosyltransferase (EC 2.5.1.17), encoded by UTI89_C1538.
- Cobinamide + H+ + ATP <-> Inorganic triphosphate + Adenosyl cobinamide in the cytosol. Cobinamide adenyltransferase (EC 2.5.1.17), encoded by UTI89_C1538.
- ATP + Adenosyl cobinamide -> Adenosyl cobinamide phosphate + H+ + ADP in the cytosol. Adenosyl cobinamide kinase (EC 2.7.1.156), encoded by UTI89_C2231.
- Adenosyl cobinamide phosphate + H+ + GTP -> Adenosine-GDP-cobinamide + Diphosphate in the cytosol. Adenosyl cobinamide phosphate guanyltransferase (EC 2.7.7.62), encoded by UTI89_C2231.
- N1-(5-Phospho-alpha-D-ribosyl)-5,6-dimethylbenzimidazole + Adenosine-GDP-cobinamide -> Adenosylcobalamin-phosphate + GMP + H+ in the cytosol. Adenosylcobalamin phosphate synthase, encoded by UTI89_C2230.
- Adenosylcobalamin-phosphate [cytosol] + H2O [periplasm] -> Phosphate [periplasm] + Adenosylcobalamin [cytosol]. Adenosylcobalamin phosphate phosphatase, encoded by UTI89_C0641.
- ATP + 5-Phospho-alpha-D-ribose 1-diphosphate + Nicotinate + H2O -> ADP + Diphosphate + Phosphate + Nicotinate D-ribonucleotide in the cytosol. Nicotinic acid mononucleotide pyrophosphorylase (EC 6.3.4.21), encoded by UTI89_C1003.
- L-Aspartate + Menaquinone 8 -> Menaquinol 8 + H+ + Iminoaspartate in the cytosol. L-aspartate oxidase, encoded by UTI89_C2896.
- L-Aspartate + Fumarate -> Succinate + H+ + Iminoaspartate in the cytosol. L-aspartate oxidase (EC 1.5.99), encoded by UTI89_C2896.
- L-Aspartate + O2 -> H+ + Iminoaspartate + Hydrogen peroxide in the cytosol. L-aspartate oxidase (EC 1.4.3.16), encoded by UTI89_C2896.
- chorismate -> Pyruvate + 4-Hydroxybenzoate in the cytosol. Chorismate pyruvate lyase (EC 4.1.3.40), encoded by UTI89_C4609.
- GTP + H2O -> cyclic pyranopterin monophosphate + Diphosphate in the cytosol. Cyclic pyranopterin monophosphate synthase (EC 4.1.99.18), encoded by UTI89_C0780 and UTI89_C0783.
- D-Ribulose 5-phosphate -> H+ + Formate + 3,4-dihydroxy-2-butanone 4-phosphate in the cytosol. 3,4-Dihydroxy-2-butanone-4-phosphate synthase (EC 4.1.99.12), encoded by UTI89_C3483.
- 4-(1-D-Ribitylamino)-5-aminouracil + 3,4-dihydroxy-2-butanone 4-phosphate -> 6,7-Dimethyl-8-(1-D-ribityl)lumazine + Phosphate + 2 H2O in the cytosol. Riboflavin synthase (EC 2.5.1.78, 2.5.1.9), encoded by UTI89_C1853.
- 2 6,7-Dimethyl-8-(1-D-ribityl)lumazine -> 4-(1-D-Ribitylamino)-5-aminouracil + Riboflavin in the cytosol. Riboflavin synthase (EC 2.5.1.9), encoded by UTI89_C0437.
- Riboflavin + H+ + NADPH -> Reduced riboflavin + NADP+ in the cytosol. Flavin reductase (EC 1.5.1.30, 1.5.1.41), encoded by UTI89_C4429 or (UTI89_C3127 and UTI89_C3128).
- NADH + Riboflavin + H+ -> NAD+ + Reduced riboflavin in the cytosol. Flavin reductase (NAD) (EC 1.5.1.36, 1.5.1.41), encoded by UTI89_C4429.
- Riboflavin + ATP -> FMN + H+ + ADP in the cytosol. Riboflavin kinase (EC 2.7.1.26), encoded by UTI89_C0027.
- FMN + H+ + ATP -> FAD + Diphosphate in the cytosol. FMN adenylyltransferase (EC 2.7.7.2), encoded by UTI89_C0027.
- NADH + FMN + H+ -> NAD+ + Reduced FMN in the cytosol. FMN reductase (EC 1.5.1.-, 1.5.1.36, 1.5.1.39), encoded by UTI89_C1009 or UTI89_C4429.
- FMN + H+ + NADPH -> Reduced FMN + NADP+ in the cytosol. FMN reductase (EC 1.5.1.-, 1.5.1.38, 1.5.1.39), encoded by UTI89_C4429 or UTI89_C1009 or (UTI89_C3127 and UTI89_C3128).
- 2,3-dihydroxybenzoylserine + H2O -> L-Serine + 2,3-Dihydroxybenzoate in the cytosol. 2,3-dihydroxybenzoylserine hydrolase, no gene assigned.
- 2,3-Dihydro-2,3-dihydroxybenzoate + NAD+ <-> NADH + H+ + 2,3-Dihydroxybenzoate in the cytosol. 2,3-dihydro-2,3-dihydroxybenzoate dehydrogenase (EC 1.3.1.28), encoded by UTI89_C0598.
- ATP + H+ + 2,3-Dihydroxybenzoate -> (2,3-Dihydroxybenzoyl)adenylate + Diphosphate in the cytosol. 2,3-dihydroxybenzoate adenylate synthase (EC 2.7.7.58), encoded by UTI89_C0596.
- 3 L-seryl-AMP + 3 (2,3-Dihydroxybenzoyl)adenylate -> 6 AMP + 9 H+ + Enterochelin in the cytosol. Enterochelin synthase, encoded by UTI89_C0583.
- H+ + ATP + L-Serine <-> L-seryl-AMP + Diphosphate in the cytosol. (L-seryl)adenylate synthase, encoded by UTI89_C0588.
- 1-deoxy-D-xylulose + ATP -> 1-deoxy-D-xylulose 5-phosphate + H+ + ADP in the cytosol. 1-Deoxy-D-xylulose kinase (EC 2.7.1), encoded by UTI89_C4105.
- NAD+ + D-Erythrose 4-phosphate + H2O <-> 4-Phospho-D-erythronate + NADH + 2 H+ in the cytosol. Erythrose 4-phosphate dehydrogenase (EC 1.2.1.72), encoded by UTI89_C3310 or UTI89_C1975.
- NAD+ + 4-Phospho-D-erythronate <-> NADH + H+ + 2-Oxo-3-hydroxy-4-phosphobutanoate in the cytosol. Erythronate 4-phosphate (4per) dehydrogenase (EC 1.1.1.290), encoded by UTI89_C2605.
- FAD + H+ + NADH -> NAD+ + FADH2 in the cytosol. FAD reductase (EC 1.5.1.36, 1.5.1.37, 1.5.1.45), encoded by UTI89_C4429.
- FAD + H+ + NADPH -> FADH2 + NADP+ in the cytosol. FAD reductase (EC 1.5.1.30, 1.5.1.45), encoded by UTI89_C3127 and UTI89_C3128.
- GDP + ATP -> Guanosine 3',5'-bis(diphosphate) + H+ + AMP in the cytosol. GDP diphosphokinase (EC 2.7.6.5), encoded by UTI89_C3154 or UTI89_C4195.
- Guanosine 3',5'-bis(diphosphate) + H2O -> GDP + Diphosphate in the cytosol. Guanosine-3',5'-bis(diphosphate) 3'-diphosphatase (EC 3.1.7.2), encoded by UTI89_C4195.
- Reduced glutathione + H2O -> Cys-Gly + L-Glutamate in the periplasm. Glutathione hydralase (periplasmic) (EC 3.4.19, 3.4.19.13), encoded by UTI89_C3954.
- H2O + GTP -> Formate + 2-Amino-4-hydroxy-6-(erythro-1,2,3-trihydroxypropyl)dihydropteridine triphosphate + H+ in the cytosol. GTP cyclohydrolase I (EC 3.5.4.16), encoded by UTI89_C2427.
- 2-Amino-4-hydroxy-6-(erythro-1,2,3-trihydroxypropyl)dihydropteridine triphosphate + H2O -> Acetaldehyde + Inorganic triphosphate + H+ + 6-carboxy-5,6,7,8-tetrahydropterin in the cytosol. 6-carboxy-5,6,7,8-tetrahydropterin synthase (EC 4.1.2.50), encoded by UTI89_C3129.
- 6-carboxy-5,6,7,8-tetrahydropterin + H+ -> Ammonium + 7-deaza-7-carboxyguanine in the cytosol. 7-deaza-7-carboxyguanine synthase (EC 4.3.99.3), no gene assigned.
- Ammonium + ATP + 7-deaza-7-carboxyguanine -> Phosphate + H2O + H+ + 7-cyano-7-carbaguanine + ADP in the cytosol. 7-cyano-7-carbaguanine synthase (EC 6.3.4.20), encoded by UTI89_C0472.
- 3 H+ + 7-cyano-7-carbaguanine + 2 NADPH -> 2 NADP+ + 7-aminomethyl-7-deazaguanine in the cytosol. 7-cyano-7-deazaguanine reductase (EC 1.7.1.13), encoded by UTI89_C3164.
- 2-Amino-4-hydroxy-6-(erythro-1,2,3-trihydroxypropyl)dihydropteridine triphosphate <-> dihydromonapterin-triphosphate in the cytosol. Dihydroneopterin triphosphate 2'-epimerase (EC 5.1.99.), encoded by UTI89_C2587.
- 2-Amino-4-hydroxy-6-(erythro-1,2,3-trihydroxypropyl)dihydropteridine triphosphate + H2O -> Dihydroneopterin monophosphate + H+ + Diphosphate in the cytosol. Dihydroneopterin triphosphate pyrophosphatase (EC 3.6.1.67), encoded by UTI89_C0108 or UTI89_C2069.
- H2O + Dihydroneopterin monophosphate -> Phosphate + Dihydroneopterin in the cytosol. Dihydroneopterin monophosphate dephosphorylase (EC 3.6.1, 3.6.1.-), no gene assigned.
- Dihydroneopterin <-> 6-hydroxymethyl dihydropterin + Glycolaldehyde in the cytosol. Dihydroneopterin aldolase reversible (EC 4.1.2.25), encoded by UTI89_C3494.
- ATP + 6-hydroxymethyl dihydropterin -> AMP + 6-hydroxymethyl-dihydropterin pyrophosphate + H+ in the cytosol. 6-hydroxymethyl-dihydropterin pyrophosphokinase (EC 2.7.6.3), encoded by UTI89_C0156.
- Dihydroneopterin <-> Dihydromonapterin in the cytosol. Dihydroneopterin epimerase, encoded by UTI89_C3494.
- H+ + NADPH + Dihydromonapterin -> Tetrahydromonapterin + NADP+ in the cytosol. Dihydromonapterin reductase, encoded by UTI89_C1794.
- 3 H2O + GTP -> 2,5-Diamino-6-(ribosylamino)-4-(3H)-pyrimidinone 5'-phosphate + Formate + Diphosphate + 2 H+ in the cytosol. GTP cyclohydrolase II (25drapp) (EC 3.5.4.25), encoded by UTI89_C1548.
- 2,5-Diamino-6-(ribosylamino)-4-(3H)-pyrimidinone 5'-phosphate + H+ + H2O -> Ammonium + 5-Amino-6-(5'-phosphoribosylamino)uracil in the cytosol. Diaminohydroxyphosphoribosylaminopryrimidine deaminase (25drapp) (EC 3.5.4.26), encoded by UTI89_C0436.
- 5-Amino-6-(5'-phosphoribosylamino)uracil + H+ + NADPH -> NADP+ + 5-Amino-6-(5'-phosphoribitylamino)uracil in the cytosol. 5-amino-6-(5-phosphoribosylamino)uracil reductase (EC 1.1.1.193), encoded by UTI89_C0436.
- 5-Amino-6-(5'-phosphoribitylamino)uracil + H2O -> 4-(1-D-Ribitylamino)-5-aminouracil + Phosphate in the cytosol. Pyrimidine phosphatase (EC 3.1.3.-, 3.1.3.104), no gene assigned.
- ATP + GTP -> Guanosine 3'-diphosphate 5'-triphosphate + AMP + H+ in the cytosol. GTP diphosphokinase (EC 2.7.6.5), encoded by UTI89_C3154.
- H2O + Guanosine 3'-diphosphate 5'-triphosphate -> Diphosphate + GTP in the cytosol. Guanosine 3'-diphosphate 5'-triphosphate 3'-diphosphatase (EC 3.1.7.2), encoded by UTI89_C4195.
- H2O + Guanosine 3'-diphosphate 5'-triphosphate -> Guanosine 3',5'-bis(diphosphate) + H+ + Phosphate in the cytosol. Guanosine-5'-triphosphate,3'-diphosphate diphosphatase (EC 3.6.1.11, 3.6.1.40), encoded by UTI89_C4333.
- ATP + 4-Methyl-5-(2-hydroxyethyl)-thiazole -> 4-Methyl-5-(2-phosphoethyl)-thiazole + H+ + ADP in the cytosol. Hydroxyethylthiazole kinase (EC 2.7.1.50), encoded by UTI89_C2378.
- 4-Amino-5-hydroxymethyl-2-methylpyrimidine + ATP -> 4-Amino-2-methyl-5-phosphomethylpyrimidine + H+ + ADP in the cytosol. Hydroxymethylpyrimidine kinase (ATP) (EC 2.7.1.49), encoded by UTI89_C2377 or UTI89_C2752.
- chorismate <-> Isochorismate in the cytosol. Isochorismate synthase (EC 5.4.4.2), encoded by UTI89_C2549.
- Isochorismate + H2O -> 2,3-Dihydro-2,3-dihydroxybenzoate + Pyruvate in the cytosol. Isochorismatase (EC 3.3.2.1), encoded by UTI89_C0597.
- chorismate -> Isochorismate in the cytosol. ICHORSi, encoded by UTI89_C0595.
- ATP + Lipoate -> Diphosphate + lipoyl-AMP in the cytosol. Lipoate-ATP adenylate transferase (EC 2.7.7.63, 6.3.1.20), encoded by UTI89_C5157.
- lipoyl-AMP -> lipoate (protein bound) + AMP in the cytosol. Lipoyl-adenylate protein ligase, encoded by UTI89_C5157.
- H+ + Octanoyl-ACP (n-C8:0ACP) -> acyl carrier protein + octanoate (protein bound) in the cytosol. Lipoyl(octanoyl) transferase, encoded by UTI89_C0632.
- Malonyl-CoA + S-Adenosyl-L-methionine -> S-Adenosyl-L-homocysteine + malonyl-CoA methyl ester in the cytosol. Malonyl-CoA methyltransferase, encoded by UTI89_C0775.
- H+ + malonyl-CoA methyl ester + Malonyl-[acyl-carrier protein] -> CoA + CO2 + 3-Oxo-glutaryl-[acyl-carrier protein] methyl ester in the cytosol. 3-Oxo-glutaryl-[ACP] methyl ester synthase, encoded by UTI89_C1216.
- H+ + NADPH + 3-Oxo-glutaryl-[acyl-carrier protein] methyl ester -> 3-Hydroxyglutaryl-[acyl-carrier protein] methyl ester + NADP+ in the cytosol. 3-Oxo-glutaryl-[ACP] methyl ester reductase, encoded by UTI89_C1218.
- 3-Hydroxyglutaryl-[acyl-carrier protein] methyl ester -> Enoylglutaryl-[acyl-carrier protein] methyl ester + H2O in the cytosol. 3-Oxo-glutaryl-[ACP] methyl ester dehydratase (EC 4.2.1.59), encoded by UTI89_C0195.
- Enoylglutaryl-[acyl-carrier protein] methyl ester + H+ + NADPH -> Glutaryl-[acyl-carrier protein] methyl ester + NADP+ in the cytosol. Enoylglutaryl-[ACP] methyl ester reductase (EC 1.3.1.10), encoded by UTI89_C1561.
- H+ + Glutaryl-[acyl-carrier protein] methyl ester + Malonyl-[acyl-carrier protein] -> acyl carrier protein + CO2 + 3-Oxo-pimeloyl-[acyl-carrier protein] methyl ester in the cytosol. 3-Oxo-pimeloyl-[ACP] methyl ester synthase, encoded by UTI89_C2608.
- H+ + NADPH + 3-Oxo-pimeloyl-[acyl-carrier protein] methyl ester -> 3-Hydroxypimeloyl-[acyl-carrier protein] methyl ester + NADP+ in the cytosol. 3-Oxo-pimeloyl-[ACP] methyl ester reductase, encoded by UTI89_C1218.
- 3-Hydroxypimeloyl-[acyl-carrier protein] methyl ester -> Enoylpimeloyl-[acyl-carrier protein] methyl ester + H2O in the cytosol. 3-Oxo-pimeloyl-[ACP] methyl ester dehydratase (EC 4.2.1.59), encoded by UTI89_C0195.
- H+ + NADPH + Enoylpimeloyl-[acyl-carrier protein] methyl ester -> Pimeloyl-[acyl-carrier protein] methyl ester + NADP+ in the cytosol. Enoylpimeloyl-[ACP] methyl ester reductase (EC 1.3.1.10), encoded by UTI89_C1561.
- Pimeloyl-[acyl-carrier protein] methyl ester + H2O -> Pimeloyl-[acyl-carrier protein] + Methanol in the cytosol. Pimeloyl-[ACP] methyl ester esterase (EC 3.1.1.85), encoded by UTI89_C3913.
- 3-Methyl-2-oxobutanoate + H2O + 5,10-Methylenetetrahydrofolate -> 2-Dehydropantoate + 5,6,7,8-Tetrahydrofolate in the cytosol. 3-methyl-2-oxobutanoate hydroxymethyltransferase (EC 2.1.2.11), encoded by UTI89_C0148.
- 2-Dehydropantoate + H+ + NADPH -> (R)-Pantoate + NADP+ in the cytosol. 2-dehydropantoate 2-reductase (EC 1.1.1.169), encoded by UTI89_C0448 or UTI89_C4330.
- NAD+ + H2O -> AMP + NMN + 2 H+ in the cytosol. NAD diphosphatase (EC 3.6.1.22, 3.6.1.9), encoded by UTI89_C3823 or UTI89_C2743.
- NMN + H+ + ATP -> NAD+ + Diphosphate in the cytosol. Nicotinamide-nucleotide adenylyltransferase (EC 2.7.7.1, 2.7.7.18), encoded by UTI89_C5161 or UTI89_C0642.
- H2O + NMN -> Ammonium + Nicotinate D-ribonucleotide in the cytosol. Nicotinamide-nucleotide amidase (EC 3.5.1.42), no gene assigned.
- NMN + H2O -> H+ + alpha-D-Ribose 5-phosphate + Nicotinamide in the cytosol. NMN nucleosidase (EC 3.2.2.14), no gene assigned.
- H2O + Nicotinamide -> Nicotinate + Ammonium in the cytosol. Nicotinamidase (EC 3.5.1.19), encoded by UTI89_C1964.
- NAD+ + ATP -> ADP + H+ + NADP+ in the cytosol. NAD kinase (EC 2.7.1.23), encoded by UTI89_C2949.
- NAD+ + H2O -> Nicotinamide + ADPribose + H+ in the cytosol. NAD nucleosidase (EC 3.2.2.5, 3.2.2.6, 3.5.1.-), no gene assigned.
- NADP+ + H2O -> Phosphate + NAD+ in the cytosol. NADP phosphatase (EC 3.1.3.-, 3.1.3.1, 3.1.3.2), no gene assigned.
- Ammonium + Deamino-NAD+ + ATP -> NAD+ + AMP + H+ + Diphosphate in the cytosol. NAD synthase (nh3) (EC 6.3.1.5, 6.3.5.1), encoded by UTI89_C1934.
- octanoate (n-C8:0) + H+ + ATP -> octanoate (protein bound) + Diphosphate + AMP in the cytosol. Octanoate non-lipoylated apo domain ligase, encoded by UTI89_C5157.
- Thiamin + ATP -> H+ + Thiamin monophosphate + ADP in the cytosol. Thiamine kinase (EC 2.7.1.89), encoded by UTI89_C1234.
- L-Tyrosine + NADPH + S-Adenosyl-L-methionine -> L-Methionine + dehydroglycine + p-Cresol + 5'-Deoxyadenosine + H+ + NADP+ in the cytosol. Tyrosine lyase (EC 4.1.99.19), encoded by UTI89_C3829.
- H+ + d-biotin d-sulfoxide + NADH -> NAD+ + Biotin + H2O in the cytosol. Biotin sulfoxide reductase, encoded by UTI89_C4091.
- NMN + H2O -> Phosphate + N-Ribosylnicotinamide in the extracellular. Nmn hydrolysis (EC 3.1.3.-, 3.1.3.5), encoded by UTI89_C3129.
- N-Ribosylnicotinamide + ATP -> NMN + H+ + ADP in the cytosol. Ribosylnicotinamide kinase (EC 2.7.1.22), encoded by UTI89_C5161.
- d-biotin d-sulfoxide + H+ + NADPH -> Biotin + NADP+ + H2O in the cytosol. Biotin sulfoxide reductase (EC 1.-.-.-), encoded by UTI89_C4091.